Lactobacillus aviarius strain UMNLAv3 (Tjmoutinho/Lactobacillus): Lysine biosynthesis
Organism: Ligilactobacillus aviarius
3 reactions.
The model file names no subsystems; reactions are grouped by the subsystem or pathway that their identifiers have in BiGG, VMH, KEGG or MetaCyc, so a group may be only a fragment of its pathway.

- L-2-Amino-6-oxopimelate => H2O + H+ + tetrahydrodipicolinate in the cytosol. rxn03012 (EC 3.5.99.-), no gene assigned.
- ATP + meso-2,6-Diaminopimelate + UDP-N-acetylmuramoyl-L-alanyl-D-glutamate => ADP + Phosphate + H+ + UDP-N-acetylmuramoyl-L-alanyl-D-gamma-glutamyl-meso-2-6-diaminopimelate in the cytosol. UDP-N-acetylmuramoyl-L-alanyl-D-glutamate:(L)-meso-2,6-diaminoheptanedioate gamma-ligase (ADP-forming) (EC 6.3.2.13), no gene assigned.
- ATP + Ala-Ala + UDP-N-acetylmuramoyl-L-alanyl-D-gamma-glutamyl-meso-2-6-diaminopimelate => ADP + Phosphate + H+ + UDP-N-acetylmuramoyl-L-alanyl-D-glutamyl-6-carboxy-L-lysyl-D-alanyl- D-alanine in the cytosol. UDP-N-acetylmuramoyl-L-alanyl-D-glutamyl-meso-2,6-diaminoheptanedioate:D-alanyl-D-alanine ligase(ADP-forming) (EC 6.3.2.10, 6.3.2.15), no gene assigned.